# Degradation of aromatic compounds - Bradyrhizobium dasycarpae
KEGG pathway bdy01220
Organism: Bradyrhizobium dasycarpae (Prokaryotes > Bacteria > Alphaproteobacteria > Bradyrhizobium)
Derived from the reference map by orthology, which does not show that the pathway is active here.
Only part of this genome's gene assignments is listed here.
Class: Pathway map

Reactions
* 3,4-Dihydroxybenzoate => 3-Carboxy-cis,cis-muconate. 3,4-Dihydroxybenzoate + Oxygen <=> 3-Carboxy-cis,cis-muconate (R01631, EC 1.13.11.3). Catalysed by protocatechuate 3,4-dioxygenase, alpha subunit: pcaG (ACETMP_16370), pcaG (ACETMP_25040); protocatechuate 3,4-dioxygenase, beta subunit: pcaH (ACETMP_16375), pcaH (ACETMP_25035).
* 4-Hydroxybenzoate => 3,4-Dihydroxybenzoate. 4-Hydroxybenzoate + Oxygen + NADPH + H+ <=> 3,4-Dihydroxybenzoate + NADP+ + H2O (R01298, EC 1.14.13.2). Catalysed by p-hydroxybenzoate 3-monooxygenase: pobA (ACETMP_16360), pobA (ACETMP_27690).
* epsilon-Caprolactone => 6-Hydroxyhexanoic acid. epsilon-Caprolactone + H2O <=> 6-Hydroxyhexanoic acid (R03751, EC 3.1.1.17). Catalysed by gluconolactonase: ACETMP_12995, ACETMP_13645.
